# Cardiolipin Biosynthesis CL(14:0/i-14:0/i-21:0/25:0) (PW204980)

Organism: Homo sapiens
Category: Metabolic

## Summary
Cardiolipin (CL) is an important component of the inner mitochondrial membrane where it constitutes about 20% of the total lipid composition. It is essential for the optimal function of numerous enzymes that are involved in mitochondrial energy metabolism (Wikipedia). Cardiolipin biosynthesis occurs mainly in the mitochondria, but there also exists an alternative synthesis route for CDP-diacylglycerol that takes place in the endoplasmic reticulum. This second route may supplement this pathway. All membrane-localized enzymes are coloured dark green in the image. First, dihydroxyacetone phosphate (or glycerone phosphate) from glycolysis is used by the cytosolic enzyme glycerol-3-phosphate dehydrogenase [NAD(+)] to synthesize sn-glycerol 3-phosphate. Second, the mitochondrial outer membrane enzyme glycerol-3-phosphate acyltransferase esterifies an acyl-group to the sn-1 position of sn-glycerol 3-phosphate to form 1-acyl-sn-glycerol 3-phosphate (lysophosphatidic acid or LPA). Third, the enzyme 1-acyl-sn-glycerol-3-phosphate acyltransferase converts LPA into phosphatidic acid (PA or 1,2-diacyl-sn-glycerol 3-phosphate) by esterifying an acyl-group to the sn-2 position of the glycerol backbone. PA is then transferred to the inner mitochondrial membrane to continue cardiolipin synthesis. Fourth, magnesium-dependent phosphatidate cytidylyltransferase catalyzes the conversion of PA into CDP-diacylglycerol. Fifth, CDP-diacylglycerol--glycerol-3-phosphate 3-phosphatidyltransferase synthesizes phosphatidylglycerophosphate (PGP). Sixth, phosphatidylglycerophosphatase and protein-tyrosine phosphatase dephosphorylates PGP to form phosphatidylglycerol (PG). Last, cardiolipin synthase catalyzes the synthesis of cardiolipin by transferring a phosphatidyl group from a second CDP-diacylglycerol to PG. It requires a divalent metal cation cofactor.

## References
PMID 16678169, PMID 21173190, PMID 22409430, PMID 18238778, PMID 16460752